m.smithii (franciscozorrilla/Chalmers-iGEM2018), a genome-scale metabolic model of an organism or community that the file does not name: subsystems with one or two reactions
The model file names no subsystems; reactions are grouped by the subsystem or pathway that their identifiers have in BiGG, VMH, KEGG or MetaCyc, so a group may be only a fragment of its pathway.

Arginine and proline metabolism
- 4-Aminobutanoate + 2-Oxoglutarate => L-Glutamate + Succinic semialdehyde in the c_msi. 4 aminobutyrate transaminase, no gene assigned.
- Acetyl-CoA + L-Glutamate => N-Acetyl-L-glutamate + CoA + H+ in the c_msi. N acetylglutamate synthase, no gene assigned.

Metabolic pathways
- Adenosyl cobinamide phosphate + GTP + H+ => Adenosine-GDP-cobinamide + Diphosphate in the c_msi. Adenosyl cobinamide phosphate guanyltransferase, no gene assigned.
- ADP + Phosphate + Propanoyl-CoA <=> ATP + CoA + Propionate (n-C3:0) in the c_msi. acetate CoA ligase ADP forming, no gene assigned.

Propanoate metabolism
- N-Acetyl-L-glutamate + ATP => N-Acetyl-L-glutamyl 5-phosphate + ADP in the c_msi. acetylglutamate_kinase, no gene assigned.

Lysine biosynthesis
- LL-2,6-Diaminoheptanedioate <=> meso-2,6-Diaminoheptanedioate in the c_msi. LL-2,6-Diaminoheptanedioate 2-epimerase, no gene assigned.
- 2-Oxoglutarate + LL-2,6-Diaminoheptanedioate <=> L-Glutamate + H2O + 2,3,4,5-Tetrahydrodipicolinate in the c_msi. LL-2,6-diaminoheptanedioate:2-oxoglutarate aminotransferase, no gene assigned.

Histidine metabolism
- H2O + 1-(5-Phospho-D-ribosyl)-ATP <=> Diphosphate + 1-(5-Phosphoribosyl)-AMP in the c_msi. Phosphoribosyl-ATP pyrophosphohydrolase, no gene assigned.
- Diphosphate + 1-(5-Phospho-D-ribosyl)-ATP <=> ATP + 5-Phospho-alpha-D-ribose 1-diphosphate in the c_msi. 1-(5-phospho-D-ribosyl)-ATP:diphosphate phospho-alpha-D-ribosyl-transferase, no gene assigned.

Cysteine and methionine metabolism
- L-Homocysteine + 5-Methyltetrahydrofolate <=> L-Methionine + 5,6,7,8-Tetrahydrofolate in the c_msi. Cysteine and methionine metabolism, no gene assigned.

Phenylalanine, tyrosine and tryptophan biosynthesis
- N-(5-Phospho-D-ribosyl)anthranilate <=> 1-(2-Carboxyphenylamino)-1-deoxy-D-ribulose 5-phosphate in the c_msi. N-(5-Phospho-beta-D-ribosyl)anthranilate ketol-isomerase, no gene assigned.

Pyrimidine metabolism
- ATP + dTMP <=> ADP + dTDP in the c_msi. ATP:dTMP phosphotransferase, no gene assigned.

Biomass
- 0.5621 L-Alanine + 0.3237 L-Arginine + 0.2638 L-Asparagine + 0.2638 L-Aspartate + 50.2 ATP + 0.1379 CTP + 0.1002 L-Cysteine + 0.0331 dATP + 0.0215 dCTP + 0.0215 dGTP + 0.0331 dTTP + 0.288 L-Glutamine + 0.288 L-Glutamate + 0.6704 Glycine + 0.2222 GTP + 50.2 H2O + 0.25 L-Histidine + 0.3179 L-Isoleucine + 0.493 L-Leucine + 0.3755 L-Lysine + 0.1682 L-Methionine + 0.2027 L-Phenylalanine + 0.2419 L-Proline + 0.2361 L-Serine + 0.2776 L-Threonine + 0.0622 L-Tryptophan + 0.1509 L-Tyrosine + 0.1489 UTP + 0.4631 L-Valine + 0.0154 Glycogen => 50.2 ADP + 50.2 Phosphate + Biomass_msi in the c_msi. Biomass_msi, no gene assigned.

Cofactor and Prosthetic Group Biosynthesis
- ATP + 6-hydroxymethyl dihydropterin => AMP + H+ + 6-hydroxymethyl-dihydropterin pyrophosphate in the c_msi. 6-hydroxymethyl-dihydropterin pyrophosphokinase (EC 2.7.6.3), no gene assigned.
- H2O + Dihydroneopterin monophosphate => Phosphate + Dihydroneopterin in the c_msi. Dihydroneopterin monophosphate dephosphorylase (EC 3.6.1, 3.6.1.-), no gene assigned.

Folate Metabolism
- 2-Amino-4-hydroxy-6-(erythro-1,2,3-trihydroxypropyl)dihydropteridine triphosphate + 3 H2O => 3 Phosphate + Dihydroneopterin in the c_msi. alkaline phosphatase (Dihydroneopterin) (EC 3.1.3.1), no gene assigned.
- Dihydroneopterin => Glycolaldehyde + 6-hydroxymethyl-dihydropterin pyrophosphate in the c_msi. dihydroneopterin aldolase, no gene assigned.

Nucleotide Salvage Pathway
- Adenine + alpha-D-Ribose 1-phosphate <=> Adenosine + Phosphate in the c_msi. purine-nucleoside phosphorylase (Adenosine) (EC 2.4.2.1), no gene assigned.

Nicotinate and nicotinamide metabolism
- NAD+ + NADPH <=> NADH + NADP+ in the c_msi. NADPH:NAD+ oxidoreductase, no gene assigned.